D-galactose degradation I (Leloir pathway) in an organism or community that the file does not name
Subsystem of B_longum_NCC2705 (cumbof/muODE), a genome-scale metabolic model of an organism or community that the file does not name. It holds 14 reactions and 6 genes.

reaction | equation | compartment | EC | gene rule | PMID
rxn00214_c0: UDPglucose 4-epimerase | UDP-glucose ⇌ UDP-galactose | cytosol | 5.1.3.2 | NC_004307_2_1664 or NC_004307_2_1691 | -
rxn00701_c0: UDPglucose:alpha-D-galactose-1-phosphate uridylyltransferase | UDP-glucose + D-Galactose 1-phosphate ⇌ Glucose-1-phosphate + UDP-galactose | cytosol | 2.7.7.12 | NC_004307_2_1663 or NC_004307_2_911 | -
rxn00704_c0: alpha-D-Glucose 1-phosphate 1,6-phosphomutase | Glucose-1-phosphate ⇌ D-glucose-6-phosphate | cytosol | 5.4.2.2 | NC_004307_2_1651 | -
rxn12204_c0: alpha-D-glucose 1,6-phosphomutase | Glucose-1-phosphate ⇌ beta-D-Glucose 6-phosphate | cytosol | 5.4.2.2 | NC_004307_2_1651 | -
rxn00295_c0: UDP-N-acetyl-D-glucosamine 4-epimerase | UDP-N-acetylglucosamine ⇌ UDP-N-acetyl-D-galactosamine | cytosol | 5.1.3.2 | NC_004307_2_1664 | -
rxn00778_c0: D-Ribose 1,5-phosphomutase | Ribose 1-phosphate ⇌ ribose-5-phosphate | cytosol | 5.4.2.2 | NC_004307_2_1651 | -
rxn01171_c0: D-glucose 1-epimerase | D-Glucose ⇌ beta-D-Glucose | cytosol | 5.1.3.3 | - | -
rxn02138_c0: dTDPglucose 4-epimerase | dTDPglucose ⇌ dTDP-galactose | cytosol | 5.1.3.2 | NC_004307_2_1664 or NC_004307_2_1691 | -
rxn02379_c0: alpha-D-Hexose 1-phosphate 1,6-phosphomutase | alpha-D-Hexose 1-phosphate ⇌ alpha-D-Hexose 6-phosphate | cytosol | 5.4.2.2 | NC_004307_2_1651 | -
rxn08582_c0: aldose-1-epimerase | beta D-Galactose ⇌ Galactose | cytosol | 5.1.3.3 | - | -
rxn00808_c0: ATP:D-galactose 1-phosphotransferase | ATP + Galactose → H+ + ADP + D-Galactose 1-phosphate | cytosol | 2.7.1.6 | NC_004307_2_910 | -
rxn15115_c0: D-Ribose 1,5-phosphomutase | Ribose 1-phosphate ⇌ alpha-D-Ribose 5-phosphate | cytosol | 5.4.2.2 | NC_004307_2_1651 | -
rxn15120_c0: ATP:D-galactose 1-phosphotransferase | ATP + beta D-Galactose → H+ + ADP + D-Galactose 1-phosphate | cytosol | 2.7.1.6 | NC_004307_2_910 | -
rxn15121_c0: ATP:D-galactose 1-phosphotransferase | ATP + alpha-D-Galactose → H+ + ADP + D-Galactose 1-phosphate | cytosol | 2.7.1.6 | NC_004307_2_910 | -